One subsystem of Model Exported from COBRA Toolbox (emilpaulitz/PCM), a genome-scale metabolic model of an organism or community that the file does not name: 1506 reactions and 120 genes (part 10 of 44).

reaction | equation | compartment | EC | gene rule | PMID
photosystem I | Oxidized ferredoxin + Photon + Reduced plastocyanin + 0.0101866 prot_G00054 + 0.0133628 prot_G00063 + 0.0144818 prot_G00197 + 0.00779213 prot_G00226 + 0.00905254 prot_G00259 + 0.0110078 prot_G00452 + 0.00904034 prot_G00745 + 0.00885587 prot_G01035 + 0.0137037 prot_G01172 + 0.0110085 prot_G01453 + 0.0425739 prot_G01584 + 0.0500043 prot_G01637 + 0.00296727 prot_P56768 + 0.00359532 prot_P56769 + 0.00648722 prot_P62090 => Reduced ferredoxin + Oxidized plastocyanin | chloroplast | 1.97.1.12 | ATIshikawa_CG10460 and ATIshikawa_CG10820 and ATIshikawa_1G12090 and ATIshikawa_1G17260 and ATIshikawa_1G37180 and ATIshikawa_1G38110 and ATIshikawa_1G51060 and ATIshikawa_2G45920 and ATIshikawa_3G25250 and ATIshikawa_4G20040 and ATIshikawa_4G36410 and ATIshikawa_5G62350 and AtCg00510 and AtCg00630 and AtCg01060 | -
ferredoxin---quinone oxidoreductase (H+-translocating); NDH-1L complex; 7.1.1.10 | 6 H+, proton [chloroplast] + 2 Reduced ferredoxin [chloroplast] + Plastoquinone-9 [chloroplast] + 0.0788756 prot_G01367 [chloroplast] => 4 H+, proton [thylakoidLumen] + 2 Oxidized ferredoxin [chloroplast] + Plastoquinol-9 [chloroplast] | several | 7.1.1.- | ATIshikawa_5G20880 | -
photosystem I | Oxidized ferredoxin + Photon + Reduced plastocyanin + 0.0101866 prot_G00054 + 0.0133628 prot_G00063 + 0.0144818 prot_G00197 + 0.00779213 prot_G00226 + 0.00905254 prot_G00259 + 0.0110078 prot_G00452 + 0.00904034 prot_G00745 + 0.00885587 prot_G01035 + 0.0137037 prot_G01172 + 0.0110085 prot_G01453 + 0.0965432 prot_G01565 + 0.0498457 prot_G01674 + 0.00296727 prot_P56768 + 0.00359532 prot_P56769 + 0.00648722 prot_P62090 => Reduced ferredoxin + Oxidized plastocyanin | chloroplast | 1.97.1.12 | ATIshikawa_CG10320 and ATIshikawa_CG10950 and ATIshikawa_1G12090 and ATIshikawa_1G17260 and ATIshikawa_1G37180 and ATIshikawa_1G38110 and ATIshikawa_1G51060 and ATIshikawa_2G45920 and ATIshikawa_3G25250 and ATIshikawa_4G20040 and ATIshikawa_4G36410 and ATIshikawa_5G62350 and AtCg00510 and AtCg00630 and AtCg01060 | -
ferredoxin---quinone oxidoreductase (H+-translocating); NDH-1L complex; 7.1.1.10 | 6 H+, proton [chloroplast] + 2 Reduced ferredoxin [chloroplast] + Plastoquinone-9 [chloroplast] + 2.38242 prot_G01575 [chloroplast] => 4 H+, proton [thylakoidLumen] + 2 Oxidized ferredoxin [chloroplast] + Plastoquinol-9 [chloroplast] | several | 7.1.1.- | ATIshikawa_CG10500 | -
photosystem I | Oxidized ferredoxin + Photon + Reduced plastocyanin + 0.0101866 prot_G00054 + 0.0144818 prot_G00197 + 0.00779213 prot_G00226 + 0.00905254 prot_G00259 + 0.0110078 prot_G00452 + 0.00904034 prot_G00745 + 0.00885587 prot_G01035 + 0.01352 prot_G01166 + 0.0137037 prot_G01172 + 0.0110085 prot_G01453 + 0.0496691 prot_G01585 + 0.0500043 prot_G01712 + 0.00296727 prot_P56768 + 0.00359532 prot_P56769 + 0.00648722 prot_P62090 => Reduced ferredoxin + Oxidized plastocyanin | chloroplast | 1.97.1.12 | ATIshikawa_CG10540 and ATIshikawa_CG10810 and ATIshikawa_1G17260 and ATIshikawa_1G37180 and ATIshikawa_1G38110 and ATIshikawa_1G51060 and ATIshikawa_2G45920 and ATIshikawa_3G25250 and ATIshikawa_4G13100 and ATIshikawa_4G20040 and ATIshikawa_4G36410 and ATIshikawa_5G62350 and AtCg00510 and AtCg00630 and AtCg01060 | -
ferredoxin---quinone oxidoreductase (H+-translocating); NDH-1L complex; 7.1.1.10 | 6 H+, proton [chloroplast] + 2 Reduced ferredoxin [chloroplast] + Plastoquinone-9 [chloroplast] + 0.0342423 prot_G01559 [chloroplast] => 4 H+, proton [thylakoidLumen] + 2 Oxidized ferredoxin [chloroplast] + Plastoquinol-9 [chloroplast] | several | 7.1.1.- | ATIshikawa_CG10490 | -
photosystem I | Oxidized ferredoxin + Photon + Reduced plastocyanin + 0.0101866 prot_G00054 + 0.0133628 prot_G00063 + 0.0144818 prot_G00197 + 0.00779213 prot_G00226 + 0.00905254 prot_G00259 + 0.0110078 prot_G00452 + 0.00904034 prot_G00745 + 0.00885587 prot_G01035 + 0.0137037 prot_G01172 + 0.0110085 prot_G01453 + 0.0496691 prot_G01590 + 0.0500043 prot_G01712 + 0.00296727 prot_P56768 + 0.00359532 prot_P56769 + 0.00648722 prot_P62090 => Reduced ferredoxin + Oxidized plastocyanin | chloroplast | 1.97.1.12 | ATIshikawa_CG10540 and ATIshikawa_CG10660 and ATIshikawa_1G12090 and ATIshikawa_1G17260 and ATIshikawa_1G37180 and ATIshikawa_1G38110 and ATIshikawa_1G51060 and ATIshikawa_2G45920 and ATIshikawa_3G25250 and ATIshikawa_4G20040 and ATIshikawa_4G36410 and ATIshikawa_5G62350 and AtCg00510 and AtCg00630 and AtCg01060 | -
ferredoxin---quinone oxidoreductase (H+-translocating); NDH-1L complex; 7.1.1.10 | 6 H+, proton [chloroplast] + 2 Reduced ferredoxin [chloroplast] + Plastoquinone-9 [chloroplast] + 2.38242 prot_G01648 [chloroplast] => 4 H+, proton [thylakoidLumen] + 2 Oxidized ferredoxin [chloroplast] + Plastoquinol-9 [chloroplast] | several | 7.1.1.- | ATIshikawa_CG10340 | -
photosystem I | Oxidized ferredoxin + Photon + Reduced plastocyanin + 0.0101866 prot_G00054 + 0.0133628 prot_G00063 + 0.0144818 prot_G00197 + 0.00779213 prot_G00226 + 0.00905254 prot_G00259 + 0.0110078 prot_G00452 + 0.00904034 prot_G00745 + 0.00885587 prot_G01035 + 0.0137037 prot_G01172 + 0.0110085 prot_G01453 + 0.0500043 prot_G01563 + 0.0496691 prot_G01710 + 0.00296727 prot_P56768 + 0.00359532 prot_P56769 + 0.00648722 prot_P62090 => Reduced ferredoxin + Oxidized plastocyanin | chloroplast | 1.97.1.12 | ATIshikawa_CG10530 and ATIshikawa_CG10670 and ATIshikawa_1G12090 and ATIshikawa_1G17260 and ATIshikawa_1G37180 and ATIshikawa_1G38110 and ATIshikawa_1G51060 and ATIshikawa_2G45920 and ATIshikawa_3G25250 and ATIshikawa_4G20040 and ATIshikawa_4G36410 and ATIshikawa_5G62350 and AtCg00510 and AtCg00630 and AtCg01060 | -
ferredoxin---quinone oxidoreductase (H+-translocating); NDH-1L complex; 7.1.1.10 | 6 H+, proton [chloroplast] + 2 Reduced ferredoxin [chloroplast] + Plastoquinone-9 [chloroplast] + 0.0342423 prot_G01651 [chloroplast] => 4 H+, proton [thylakoidLumen] + 2 Oxidized ferredoxin [chloroplast] + Plastoquinol-9 [chloroplast] | several | 7.1.1.- | ATIshikawa_CG10330 | -
photosystem I | Oxidized ferredoxin + Photon + Reduced plastocyanin + 0.0101866 prot_G00054 + 0.0133628 prot_G00063 + 0.0144818 prot_G00197 + 0.00779213 prot_G00226 + 0.00905254 prot_G00259 + 0.0110078 prot_G00452 + 0.00904034 prot_G00745 + 0.00885587 prot_G01035 + 0.0137037 prot_G01172 + 0.0110085 prot_G01453 + 0.0965432 prot_G01565 + 0.0500043 prot_G01637 + 0.00296727 prot_P56768 + 0.00359532 prot_P56769 + 0.00648722 prot_P62090 => Reduced ferredoxin + Oxidized plastocyanin | chloroplast | 1.97.1.12 | ATIshikawa_CG10320 and ATIshikawa_CG10820 and ATIshikawa_1G12090 and ATIshikawa_1G17260 and ATIshikawa_1G37180 and ATIshikawa_1G38110 and ATIshikawa_1G51060 and ATIshikawa_2G45920 and ATIshikawa_3G25250 and ATIshikawa_4G20040 and ATIshikawa_4G36410 and ATIshikawa_5G62350 and AtCg00510 and AtCg00630 and AtCg01060 | -
ferredoxin---quinone oxidoreductase (H+-translocating); NDH-1L complex; 7.1.1.10 | 6 H+, proton [chloroplast] + 2 Reduced ferredoxin [chloroplast] + Plastoquinone-9 [chloroplast] + 2.06345 prot_G01721 [chloroplast] => 4 H+, proton [thylakoidLumen] + 2 Oxidized ferredoxin [chloroplast] + Plastoquinol-9 [chloroplast] | several | 7.1.1.- | ATIshikawa_CG11650 | -
photosystem I | Oxidized ferredoxin + Photon + Reduced plastocyanin + 0.0101866 prot_G00054 + 0.0133628 prot_G00063 + 0.0144818 prot_G00197 + 0.00779213 prot_G00226 + 0.00905254 prot_G00259 + 0.0110078 prot_G00452 + 0.00904034 prot_G00745 + 0.00885587 prot_G01035 + 0.0137037 prot_G01172 + 0.0110085 prot_G01453 + 0.0500043 prot_G01560 + 0.0496691 prot_G01590 + 0.00296727 prot_P56768 + 0.00359532 prot_P56769 + 0.00648722 prot_P62090 => Reduced ferredoxin + Oxidized plastocyanin | chloroplast | 1.97.1.12 | ATIshikawa_CG10470 and ATIshikawa_CG10660 and ATIshikawa_1G12090 and ATIshikawa_1G17260 and ATIshikawa_1G37180 and ATIshikawa_1G38110 and ATIshikawa_1G51060 and ATIshikawa_2G45920 and ATIshikawa_3G25250 and ATIshikawa_4G20040 and ATIshikawa_4G36410 and ATIshikawa_5G62350 and AtCg00510 and AtCg00630 and AtCg01060 | -
ferredoxin---quinone oxidoreductase (H+-translocating); NDH-1L complex; 7.1.1.10 | 6 H+, proton [chloroplast] + 2 Reduced ferredoxin [chloroplast] + Plastoquinone-9 [chloroplast] + 150.444 prot_G01112 [chloroplast] => 4 H+, proton [thylakoidLumen] + 2 Oxidized ferredoxin [chloroplast] + Plastoquinol-9 [chloroplast] | several | 7.1.1.- | ATIshikawa_4G47140 | -
photosystem I | Oxidized ferredoxin + Photon + Reduced plastocyanin + 0.0101866 prot_G00054 + 0.0133628 prot_G00063 + 0.0144818 prot_G00197 + 0.00779213 prot_G00226 + 0.00905254 prot_G00259 + 0.0110078 prot_G00452 + 0.00904034 prot_G00745 + 0.00885587 prot_G01035 + 0.0137037 prot_G01172 + 0.0110085 prot_G01453 + 0.0500043 prot_G01563 + 0.0425739 prot_G01584 + 0.00296727 prot_P56768 + 0.00359532 prot_P56769 + 0.00648722 prot_P62090 => Reduced ferredoxin + Oxidized plastocyanin | chloroplast | 1.97.1.12 | ATIshikawa_CG10460 and ATIshikawa_CG10670 and ATIshikawa_1G12090 and ATIshikawa_1G17260 and ATIshikawa_1G37180 and ATIshikawa_1G38110 and ATIshikawa_1G51060 and ATIshikawa_2G45920 and ATIshikawa_3G25250 and ATIshikawa_4G20040 and ATIshikawa_4G36410 and ATIshikawa_5G62350 and AtCg00510 and AtCg00630 and AtCg01060 | -
ferredoxin---quinone oxidoreductase (H+-translocating); NDH-1L complex; 7.1.1.10 | 6 H+, proton [chloroplast] + 2 Reduced ferredoxin [chloroplast] + Plastoquinone-9 [chloroplast] + 13.7115 prot_G01101 [chloroplast] => 4 H+, proton [thylakoidLumen] + 2 Oxidized ferredoxin [chloroplast] + Plastoquinol-9 [chloroplast] | several | 7.1.1.- | ATIshikawa_4G45420 | -
photosystem I | Oxidized ferredoxin + Photon + Reduced plastocyanin + 0.0101866 prot_G00054 + 0.0133628 prot_G00063 + 0.0144818 prot_G00197 + 0.00779213 prot_G00226 + 0.00905254 prot_G00259 + 0.0110078 prot_G00452 + 0.00904034 prot_G00745 + 0.00885587 prot_G01035 + 0.0137037 prot_G01172 + 0.0110085 prot_G01453 + 0.0965432 prot_G01565 + 0.0496691 prot_G01585 + 0.00296727 prot_P56768 + 0.00359532 prot_P56769 + 0.00648722 prot_P62090 => Reduced ferredoxin + Oxidized plastocyanin | chloroplast | 1.97.1.12 | ATIshikawa_CG10320 and ATIshikawa_CG10810 and ATIshikawa_1G12090 and ATIshikawa_1G17260 and ATIshikawa_1G37180 and ATIshikawa_1G38110 and ATIshikawa_1G51060 and ATIshikawa_2G45920 and ATIshikawa_3G25250 and ATIshikawa_4G20040 and ATIshikawa_4G36410 and ATIshikawa_5G62350 and AtCg00510 and AtCg00630 and AtCg01060 | -
ferredoxin---quinone oxidoreductase (H+-translocating); NDH-1L complex; 7.1.1.10 | 6 H+, proton [chloroplast] + 2 Reduced ferredoxin [chloroplast] + Plastoquinone-9 [chloroplast] + 0.182257 prot_G00894 [chloroplast] => 4 H+, proton [thylakoidLumen] + 2 Oxidized ferredoxin [chloroplast] + Plastoquinol-9 [chloroplast] | several | 7.1.1.- | ATIshikawa_3G25370 | -
photosystem I | Oxidized ferredoxin + Photon + Reduced plastocyanin + 0.0101866 prot_G00054 + 0.0133628 prot_G00063 + 0.0144818 prot_G00197 + 0.00779213 prot_G00226 + 0.00905254 prot_G00259 + 0.0110078 prot_G00452 + 0.00904034 prot_G00745 + 0.00885587 prot_G01035 + 0.0137037 prot_G01172 + 0.0110085 prot_G01453 + 0.0496691 prot_G01710 + 0.0500043 prot_G01712 + 0.00296727 prot_P56768 + 0.00359532 prot_P56769 + 0.00648722 prot_P62090 => Reduced ferredoxin + Oxidized plastocyanin | chloroplast | 1.97.1.12 | ATIshikawa_CG10530 and ATIshikawa_CG10540 and ATIshikawa_1G12090 and ATIshikawa_1G17260 and ATIshikawa_1G37180 and ATIshikawa_1G38110 and ATIshikawa_1G51060 and ATIshikawa_2G45920 and ATIshikawa_3G25250 and ATIshikawa_4G20040 and ATIshikawa_4G36410 and ATIshikawa_5G62350 and AtCg00510 and AtCg00630 and AtCg01060 | -
ferredoxin---quinone oxidoreductase (H+-translocating); NDH-1L complex; 7.1.1.10 | 6 H+, proton [chloroplast] + 2 Reduced ferredoxin [chloroplast] + Plastoquinone-9 [chloroplast] + 3.88277 prot_G00851 [chloroplast] => 4 H+, proton [thylakoidLumen] + 2 Oxidized ferredoxin [chloroplast] + Plastoquinol-9 [chloroplast] | several | 7.1.1.- | ATIshikawa_3G10520 | -
photosystem I | Oxidized ferredoxin + Photon + Reduced plastocyanin + 0.0101866 prot_G00054 + 0.0133628 prot_G00063 + 0.0144818 prot_G00197 + 0.00779213 prot_G00226 + 0.00905254 prot_G00259 + 0.0110078 prot_G00452 + 0.00904034 prot_G00745 + 0.00885587 prot_G01035 + 0.0137037 prot_G01172 + 0.0110085 prot_G01453 + 0.0500043 prot_G01560 + 0.0496691 prot_G01710 + 0.00296727 prot_P56768 + 0.00359532 prot_P56769 + 0.00648722 prot_P62090 => Reduced ferredoxin + Oxidized plastocyanin | chloroplast | 1.97.1.12 | ATIshikawa_CG10470 and ATIshikawa_CG10530 and ATIshikawa_1G12090 and ATIshikawa_1G17260 and ATIshikawa_1G37180 and ATIshikawa_1G38110 and ATIshikawa_1G51060 and ATIshikawa_2G45920 and ATIshikawa_3G25250 and ATIshikawa_4G20040 and ATIshikawa_4G36410 and ATIshikawa_5G62350 and AtCg00510 and AtCg00630 and AtCg01060 | -
ferredoxin---quinone oxidoreductase (H+-translocating); NDH-1L complex; 7.1.1.10 | 6 H+, proton [chloroplast] + 2 Reduced ferredoxin [chloroplast] + Plastoquinone-9 [chloroplast] + 561.31 prot_G00469 [chloroplast] => 4 H+, proton [thylakoidLumen] + 2 Oxidized ferredoxin [chloroplast] + Plastoquinol-9 [chloroplast] | several | 7.1.1.- | ATIshikawa_2G38630 | -
photosystem I | Oxidized ferredoxin + Photon + Reduced plastocyanin + 0.0101866 prot_G00054 + 0.0133628 prot_G00063 + 0.0144818 prot_G00197 + 0.00779213 prot_G00226 + 0.00905254 prot_G00259 + 0.0110078 prot_G00452 + 0.00904034 prot_G00745 + 0.00885587 prot_G01035 + 0.0137037 prot_G01172 + 0.0110085 prot_G01453 + 0.0425739 prot_G01584 + 0.0500043 prot_G01712 + 0.00296727 prot_P56768 + 0.00359532 prot_P56769 + 0.00648722 prot_P62090 => Reduced ferredoxin + Oxidized plastocyanin | chloroplast | 1.97.1.12 | ATIshikawa_CG10460 and ATIshikawa_CG10540 and ATIshikawa_1G12090 and ATIshikawa_1G17260 and ATIshikawa_1G37180 and ATIshikawa_1G38110 and ATIshikawa_1G51060 and ATIshikawa_2G45920 and ATIshikawa_3G25250 and ATIshikawa_4G20040 and ATIshikawa_4G36410 and ATIshikawa_5G62350 and AtCg00510 and AtCg00630 and AtCg01060 | -
ferredoxin---quinone oxidoreductase (H+-translocating); NDH-1L complex; 7.1.1.10 | 6 H+, proton [chloroplast] + 2 Reduced ferredoxin [chloroplast] + Plastoquinone-9 [chloroplast] + 161.198 prot_G00121 [chloroplast] => 4 H+, proton [thylakoidLumen] + 2 Oxidized ferredoxin [chloroplast] + Plastoquinol-9 [chloroplast] | several | 7.1.1.- | ATIshikawa_1G67160 | -
photosystem I | Oxidized ferredoxin + Photon + Reduced plastocyanin + 0.0101866 prot_G00054 + 0.0133628 prot_G00063 + 0.0144818 prot_G00197 + 0.00779213 prot_G00226 + 0.00905254 prot_G00259 + 0.0110078 prot_G00452 + 0.00904034 prot_G00745 + 0.00885587 prot_G01035 + 0.0137037 prot_G01172 + 0.0110085 prot_G01453 + 0.0500043 prot_G01563 + 0.0965432 prot_G01565 + 0.00296727 prot_P56768 + 0.00359532 prot_P56769 + 0.00648722 prot_P62090 => Reduced ferredoxin + Oxidized plastocyanin | chloroplast | 1.97.1.12 | ATIshikawa_CG10320 and ATIshikawa_CG10670 and ATIshikawa_1G12090 and ATIshikawa_1G17260 and ATIshikawa_1G37180 and ATIshikawa_1G38110 and ATIshikawa_1G51060 and ATIshikawa_2G45920 and ATIshikawa_3G25250 and ATIshikawa_4G20040 and ATIshikawa_4G36410 and ATIshikawa_5G62350 and AtCg00510 and AtCg00630 and AtCg01060 | -
Ferredoxin:NADP+ oxidoreductase | Nicotinamide adenine dinucleotide phosphate + H+, proton + 2 Reduced ferredoxin + 0.0159694 prot_G00046 + 0.0156477 prot_G01302 => Nicotinamide adenine dinucleotide phosphate - reduced + 2 Oxidized ferredoxin | chloroplast | 1.18.1.2 | ATIshikawa_1G28570 and ATIshikawa_5G64630 | -
photosystem I | Oxidized ferredoxin + Photon + Reduced plastocyanin + 0.0101866 prot_G00054 + 0.0144818 prot_G00197 + 0.00779213 prot_G00226 + 0.00905254 prot_G00259 + 0.0110078 prot_G00452 + 0.00904034 prot_G00745 + 0.00885587 prot_G01035 + 0.01352 prot_G01166 + 0.0137037 prot_G01172 + 0.0110085 prot_G01453 + 0.0500043 prot_G01637 + 0.0496691 prot_G01710 + 0.00296727 prot_P56768 + 0.00359532 prot_P56769 + 0.00648722 prot_P62090 => Reduced ferredoxin + Oxidized plastocyanin | chloroplast | 1.97.1.12 | ATIshikawa_CG10530 and ATIshikawa_CG10820 and ATIshikawa_1G17260 and ATIshikawa_1G37180 and ATIshikawa_1G38110 and ATIshikawa_1G51060 and ATIshikawa_2G45920 and ATIshikawa_3G25250 and ATIshikawa_4G13100 and ATIshikawa_4G20040 and ATIshikawa_4G36410 and ATIshikawa_5G62350 and AtCg00510 and AtCg00630 and AtCg01060 | -
Plastoquinol:oxidized-plastocyanin oxidoreductase | 2 H+, proton [chloroplast] + 2 Oxidized plastocyanin [chloroplast] + Plastoquinol-9 [chloroplast] + 0.475146 prot_G00930 [chloroplast] => 4 H+, proton [thylakoidLumen] + 2 Reduced plastocyanin [chloroplast] + Plastoquinone-9 [chloroplast] | several | 7.1.1.6 | ATIshikawa_4G13600 | -
photosystem I | Oxidized ferredoxin + Photon + Reduced plastocyanin + 0.0101866 prot_G00054 + 0.0133628 prot_G00063 + 0.0144818 prot_G00197 + 0.00779213 prot_G00226 + 0.00905254 prot_G00259 + 0.0110078 prot_G00452 + 0.00904034 prot_G00745 + 0.00885587 prot_G01035 + 0.0137037 prot_G01172 + 0.0110085 prot_G01453 + 0.0965432 prot_G01565 + 0.0496691 prot_G01590 + 0.00296727 prot_P56768 + 0.00359532 prot_P56769 + 0.00648722 prot_P62090 => Reduced ferredoxin + Oxidized plastocyanin | chloroplast | 1.97.1.12 | ATIshikawa_CG10320 and ATIshikawa_CG10660 and ATIshikawa_1G12090 and ATIshikawa_1G17260 and ATIshikawa_1G37180 and ATIshikawa_1G38110 and ATIshikawa_1G51060 and ATIshikawa_2G45920 and ATIshikawa_3G25250 and ATIshikawa_4G20040 and ATIshikawa_4G36410 and ATIshikawa_5G62350 and AtCg00510 and AtCg00630 and AtCg01060 | -
photosystem I | Oxidized ferredoxin + Photon + Reduced plastocyanin + 0.0101866 prot_G00054 + 0.0133628 prot_G00063 + 0.0144818 prot_G00197 + 0.00779213 prot_G00226 + 0.00905254 prot_G00259 + 0.0110078 prot_G00452 + 0.00904034 prot_G00745 + 0.00885587 prot_G01035 + 0.0137037 prot_G01172 + 0.0110085 prot_G01453 + 0.0500043 prot_G01560 + 0.0425739 prot_G01584 + 0.00296727 prot_P56768 + 0.00359532 prot_P56769 + 0.00648722 prot_P62090 => Reduced ferredoxin + Oxidized plastocyanin | chloroplast | 1.97.1.12 | ATIshikawa_CG10460 and ATIshikawa_CG10470 and ATIshikawa_1G12090 and ATIshikawa_1G17260 and ATIshikawa_1G37180 and ATIshikawa_1G38110 and ATIshikawa_1G51060 and ATIshikawa_2G45920 and ATIshikawa_3G25250 and ATIshikawa_4G20040 and ATIshikawa_4G36410 and ATIshikawa_5G62350 and AtCg00510 and AtCg00630 and AtCg01060 | -
photosystem I | Oxidized ferredoxin + Photon + Reduced plastocyanin + 0.0101866 prot_G00054 + 0.0133628 prot_G00063 + 0.0144818 prot_G00197 + 0.00779213 prot_G00226 + 0.00905254 prot_G00259 + 0.0110078 prot_G00452 + 0.00904034 prot_G00745 + 0.00885587 prot_G01035 + 0.0137037 prot_G01172 + 0.0110085 prot_G01453 + 0.0965432 prot_G01565 + 0.0500043 prot_G01712 + 0.00296727 prot_P56768 + 0.00359532 prot_P56769 + 0.00648722 prot_P62090 => Reduced ferredoxin + Oxidized plastocyanin | chloroplast | 1.97.1.12 | ATIshikawa_CG10320 and ATIshikawa_CG10540 and ATIshikawa_1G12090 and ATIshikawa_1G17260 and ATIshikawa_1G37180 and ATIshikawa_1G38110 and ATIshikawa_1G51060 and ATIshikawa_2G45920 and ATIshikawa_3G25250 and ATIshikawa_4G20040 and ATIshikawa_4G36410 and ATIshikawa_5G62350 and AtCg00510 and AtCg00630 and AtCg01060 | -
photosystem I | Oxidized ferredoxin + Photon + Reduced plastocyanin + 0.0101866 prot_G00054 + 0.0133628 prot_G00063 + 0.0144818 prot_G00197 + 0.00779213 prot_G00226 + 0.00905254 prot_G00259 + 0.0110078 prot_G00452 + 0.00904034 prot_G00745 + 0.00885587 prot_G01035 + 0.0137037 prot_G01172 + 0.0110085 prot_G01453 + 0.0965432 prot_G01565 + 0.0496691 prot_G01710 + 0.00296727 prot_P56768 + 0.00359532 prot_P56769 + 0.00648722 prot_P62090 => Reduced ferredoxin + Oxidized plastocyanin | chloroplast | 1.97.1.12 | ATIshikawa_CG10320 and ATIshikawa_CG10530 and ATIshikawa_1G12090 and ATIshikawa_1G17260 and ATIshikawa_1G37180 and ATIshikawa_1G38110 and ATIshikawa_1G51060 and ATIshikawa_2G45920 and ATIshikawa_3G25250 and ATIshikawa_4G20040 and ATIshikawa_4G36410 and ATIshikawa_5G62350 and AtCg00510 and AtCg00630 and AtCg01060 | -
photosystem I | Oxidized ferredoxin + Photon + Reduced plastocyanin + 0.0101866 prot_G00054 + 0.0133628 prot_G00063 + 0.0144818 prot_G00197 + 0.00779213 prot_G00226 + 0.00905254 prot_G00259 + 0.0110078 prot_G00452 + 0.00904034 prot_G00745 + 0.00885587 prot_G01035 + 0.0137037 prot_G01172 + 0.0110085 prot_G01453 + 0.0500043 prot_G01560 + 0.0965432 prot_G01565 + 0.00296727 prot_P56768 + 0.00359532 prot_P56769 + 0.00648722 prot_P62090 => Reduced ferredoxin + Oxidized plastocyanin | chloroplast | 1.97.1.12 | ATIshikawa_CG10320 and ATIshikawa_CG10470 and ATIshikawa_1G12090 and ATIshikawa_1G17260 and ATIshikawa_1G37180 and ATIshikawa_1G38110 and ATIshikawa_1G51060 and ATIshikawa_2G45920 and ATIshikawa_3G25250 and ATIshikawa_4G20040 and ATIshikawa_4G36410 and ATIshikawa_5G62350 and AtCg00510 and AtCg00630 and AtCg01060 | -
photosystem I | Oxidized ferredoxin + Photon + Reduced plastocyanin + 0.0101866 prot_G00054 + 0.0133628 prot_G00063 + 0.0144818 prot_G00197 + 0.00779213 prot_G00226 + 0.00905254 prot_G00259 + 0.0110078 prot_G00452 + 0.00904034 prot_G00745 + 0.00885587 prot_G01035 + 0.0137037 prot_G01172 + 0.0110085 prot_G01453 + 0.0965432 prot_G01565 + 0.0425739 prot_G01584 + 0.00296727 prot_P56768 + 0.00359532 prot_P56769 + 0.00648722 prot_P62090 => Reduced ferredoxin + Oxidized plastocyanin | chloroplast | 1.97.1.12 | ATIshikawa_CG10320 and ATIshikawa_CG10460 and ATIshikawa_1G12090 and ATIshikawa_1G17260 and ATIshikawa_1G37180 and ATIshikawa_1G38110 and ATIshikawa_1G51060 and ATIshikawa_2G45920 and ATIshikawa_3G25250 and ATIshikawa_4G20040 and ATIshikawa_4G36410 and ATIshikawa_5G62350 and AtCg00510 and AtCg00630 and AtCg01060 | -
photosystem I | Oxidized ferredoxin + Photon + Reduced plastocyanin + 0.0101866 prot_G00054 + 0.0144818 prot_G00197 + 0.00779213 prot_G00226 + 0.00905254 prot_G00259 + 0.00908125 prot_G00364 + 0.0110078 prot_G00452 + 0.00900086 prot_G00552 + 0.01352 prot_G01166 + 0.0137037 prot_G01172 + 0.0110085 prot_G01453 + 0.0496691 prot_G01585 + 0.0374993 prot_G01682 + 0.00296727 prot_P56768 + 0.00359532 prot_P56769 + 0.00648722 prot_P62090 => Reduced ferredoxin + Oxidized plastocyanin | chloroplast | 1.97.1.12 | ATIshikawa_CG10810 and ATIshikawa_CG11060 and ATIshikawa_1G17260 and ATIshikawa_1G37180 and ATIshikawa_1G38110 and ATIshikawa_1G47890 and ATIshikawa_1G51060 and ATIshikawa_2G20310 and ATIshikawa_2G45920 and ATIshikawa_4G13100 and ATIshikawa_4G20040 and ATIshikawa_5G62350 and AtCg00510 and AtCg00630 and AtCg01060 | -
photosystem I | Oxidized ferredoxin + Photon + Reduced plastocyanin + 0.0101866 prot_G00054 + 0.0144818 prot_G00197 + 0.00779213 prot_G00226 + 0.00905254 prot_G00259 + 0.00908125 prot_G00364 + 0.0110078 prot_G00452 + 0.00900086 prot_G00552 + 0.01352 prot_G01166 + 0.0137037 prot_G01172 + 0.0110085 prot_G01453 + 0.0496691 prot_G01585 + 0.0498457 prot_G01674 + 0.00296727 prot_P56768 + 0.00359532 prot_P56769 + 0.00648722 prot_P62090 => Reduced ferredoxin + Oxidized plastocyanin | chloroplast | 1.97.1.12 | ATIshikawa_CG10810 and ATIshikawa_CG10950 and ATIshikawa_1G17260 and ATIshikawa_1G37180 and ATIshikawa_1G38110 and ATIshikawa_1G47890 and ATIshikawa_1G51060 and ATIshikawa_2G20310 and ATIshikawa_2G45920 and ATIshikawa_4G13100 and ATIshikawa_4G20040 and ATIshikawa_5G62350 and AtCg00510 and AtCg00630 and AtCg01060 | -
photosystem I | Oxidized ferredoxin + Photon + Reduced plastocyanin + 0.0101866 prot_G00054 + 0.0144818 prot_G00197 + 0.00779213 prot_G00226 + 0.00905254 prot_G00259 + 0.00908125 prot_G00364 + 0.0110078 prot_G00452 + 0.00900086 prot_G00552 + 0.01352 prot_G01166 + 0.0137037 prot_G01172 + 0.0110085 prot_G01453 + 0.0496691 prot_G01590 + 0.0374993 prot_G01682 + 0.00296727 prot_P56768 + 0.00359532 prot_P56769 + 0.00648722 prot_P62090 => Reduced ferredoxin + Oxidized plastocyanin | chloroplast | 1.97.1.12 | ATIshikawa_CG10660 and ATIshikawa_CG11060 and ATIshikawa_1G17260 and ATIshikawa_1G37180 and ATIshikawa_1G38110 and ATIshikawa_1G47890 and ATIshikawa_1G51060 and ATIshikawa_2G20310 and ATIshikawa_2G45920 and ATIshikawa_4G13100 and ATIshikawa_4G20040 and ATIshikawa_5G62350 and AtCg00510 and AtCg00630 and AtCg01060 | -
photosystem I | Oxidized ferredoxin + Photon + Reduced plastocyanin + 0.0101866 prot_G00054 + 0.0144818 prot_G00197 + 0.00779213 prot_G00226 + 0.00905254 prot_G00259 + 0.00908125 prot_G00364 + 0.0110078 prot_G00452 + 0.00900086 prot_G00552 + 0.01352 prot_G01166 + 0.0137037 prot_G01172 + 0.0110085 prot_G01453 + 0.0496691 prot_G01585 + 0.0500043 prot_G01637 + 0.00296727 prot_P56768 + 0.00359532 prot_P56769 + 0.00648722 prot_P62090 => Reduced ferredoxin + Oxidized plastocyanin | chloroplast | 1.97.1.12 | ATIshikawa_CG10810 and ATIshikawa_CG10820 and ATIshikawa_1G17260 and ATIshikawa_1G37180 and ATIshikawa_1G38110 and ATIshikawa_1G47890 and ATIshikawa_1G51060 and ATIshikawa_2G20310 and ATIshikawa_2G45920 and ATIshikawa_4G13100 and ATIshikawa_4G20040 and ATIshikawa_5G62350 and AtCg00510 and AtCg00630 and AtCg01060 | -
photosystem I | Oxidized ferredoxin + Photon + Reduced plastocyanin + 0.0101866 prot_G00054 + 0.0144818 prot_G00197 + 0.00779213 prot_G00226 + 0.00905254 prot_G00259 + 0.0110078 prot_G00452 + 0.00904034 prot_G00745 + 0.00885587 prot_G01035 + 0.01352 prot_G01166 + 0.0137037 prot_G01172 + 0.0110085 prot_G01453 + 0.0500043 prot_G01563 + 0.0496691 prot_G01590 + 0.00296727 prot_P56768 + 0.00359532 prot_P56769 + 0.00648722 prot_P62090 => Reduced ferredoxin + Oxidized plastocyanin | chloroplast | 1.97.1.12 | ATIshikawa_CG10660 and ATIshikawa_CG10670 and ATIshikawa_1G17260 and ATIshikawa_1G37180 and ATIshikawa_1G38110 and ATIshikawa_1G51060 and ATIshikawa_2G45920 and ATIshikawa_3G25250 and ATIshikawa_4G13100 and ATIshikawa_4G20040 and ATIshikawa_4G36410 and ATIshikawa_5G62350 and AtCg00510 and AtCg00630 and AtCg01060 | -
photosystem I | Oxidized ferredoxin + Photon + Reduced plastocyanin + 0.0101866 prot_G00054 + 0.0144818 prot_G00197 + 0.00779213 prot_G00226 + 0.00905254 prot_G00259 + 0.00908125 prot_G00364 + 0.0110078 prot_G00452 + 0.00900086 prot_G00552 + 0.01352 prot_G01166 + 0.0137037 prot_G01172 + 0.0110085 prot_G01453 + 0.0496691 prot_G01590 + 0.0498457 prot_G01674 + 0.00296727 prot_P56768 + 0.00359532 prot_P56769 + 0.00648722 prot_P62090 => Reduced ferredoxin + Oxidized plastocyanin | chloroplast | 1.97.1.12 | ATIshikawa_CG10660 and ATIshikawa_CG10950 and ATIshikawa_1G17260 and ATIshikawa_1G37180 and ATIshikawa_1G38110 and ATIshikawa_1G47890 and ATIshikawa_1G51060 and ATIshikawa_2G20310 and ATIshikawa_2G45920 and ATIshikawa_4G13100 and ATIshikawa_4G20040 and ATIshikawa_5G62350 and AtCg00510 and AtCg00630 and AtCg01060 | -
photosystem I | Oxidized ferredoxin + Photon + Reduced plastocyanin + 0.0101866 prot_G00054 + 0.0144818 prot_G00197 + 0.00779213 prot_G00226 + 0.00905254 prot_G00259 + 0.00908125 prot_G00364 + 0.0110078 prot_G00452 + 0.00900086 prot_G00552 + 0.01352 prot_G01166 + 0.0137037 prot_G01172 + 0.0110085 prot_G01453 + 0.0374993 prot_G01682 + 0.0496691 prot_G01710 + 0.00296727 prot_P56768 + 0.00359532 prot_P56769 + 0.00648722 prot_P62090 => Reduced ferredoxin + Oxidized plastocyanin | chloroplast | 1.97.1.12 | ATIshikawa_CG10530 and ATIshikawa_CG11060 and ATIshikawa_1G17260 and ATIshikawa_1G37180 and ATIshikawa_1G38110 and ATIshikawa_1G47890 and ATIshikawa_1G51060 and ATIshikawa_2G20310 and ATIshikawa_2G45920 and ATIshikawa_4G13100 and ATIshikawa_4G20040 and ATIshikawa_5G62350 and AtCg00510 and AtCg00630 and AtCg01060 | -
photosystem I | Oxidized ferredoxin + Photon + Reduced plastocyanin + 0.0101866 prot_G00054 + 0.0144818 prot_G00197 + 0.00779213 prot_G00226 + 0.00905254 prot_G00259 + 0.00908125 prot_G00364 + 0.0110078 prot_G00452 + 0.00900086 prot_G00552 + 0.01352 prot_G01166 + 0.0137037 prot_G01172 + 0.0110085 prot_G01453 + 0.0425739 prot_G01584 + 0.0374993 prot_G01682 + 0.00296727 prot_P56768 + 0.00359532 prot_P56769 + 0.00648722 prot_P62090 => Reduced ferredoxin + Oxidized plastocyanin | chloroplast | 1.97.1.12 | ATIshikawa_CG10460 and ATIshikawa_CG11060 and ATIshikawa_1G17260 and ATIshikawa_1G37180 and ATIshikawa_1G38110 and ATIshikawa_1G47890 and ATIshikawa_1G51060 and ATIshikawa_2G20310 and ATIshikawa_2G45920 and ATIshikawa_4G13100 and ATIshikawa_4G20040 and ATIshikawa_5G62350 and AtCg00510 and AtCg00630 and AtCg01060 | -
photosystem I | Oxidized ferredoxin + Photon + Reduced plastocyanin + 0.0101866 prot_G00054 + 0.0144818 prot_G00197 + 0.00779213 prot_G00226 + 0.00905254 prot_G00259 + 0.00908125 prot_G00364 + 0.0110078 prot_G00452 + 0.00900086 prot_G00552 + 0.01352 prot_G01166 + 0.0137037 prot_G01172 + 0.0110085 prot_G01453 + 0.0500043 prot_G01563 + 0.0496691 prot_G01585 + 0.00296727 prot_P56768 + 0.00359532 prot_P56769 + 0.00648722 prot_P62090 => Reduced ferredoxin + Oxidized plastocyanin | chloroplast | 1.97.1.12 | ATIshikawa_CG10670 and ATIshikawa_CG10810 and ATIshikawa_1G17260 and ATIshikawa_1G37180 and ATIshikawa_1G38110 and ATIshikawa_1G47890 and ATIshikawa_1G51060 and ATIshikawa_2G20310 and ATIshikawa_2G45920 and ATIshikawa_4G13100 and ATIshikawa_4G20040 and ATIshikawa_5G62350 and AtCg00510 and AtCg00630 and AtCg01060 | -
photosystem I | Oxidized ferredoxin + Photon + Reduced plastocyanin + 0.0101866 prot_G00054 + 0.0144818 prot_G00197 + 0.00779213 prot_G00226 + 0.00905254 prot_G00259 + 0.00908125 prot_G00364 + 0.0110078 prot_G00452 + 0.00900086 prot_G00552 + 0.01352 prot_G01166 + 0.0137037 prot_G01172 + 0.0110085 prot_G01453 + 0.0496691 prot_G01590 + 0.0500043 prot_G01637 + 0.00296727 prot_P56768 + 0.00359532 prot_P56769 + 0.00648722 prot_P62090 => Reduced ferredoxin + Oxidized plastocyanin | chloroplast | 1.97.1.12 | ATIshikawa_CG10660 and ATIshikawa_CG10820 and ATIshikawa_1G17260 and ATIshikawa_1G37180 and ATIshikawa_1G38110 and ATIshikawa_1G47890 and ATIshikawa_1G51060 and ATIshikawa_2G20310 and ATIshikawa_2G45920 and ATIshikawa_4G13100 and ATIshikawa_4G20040 and ATIshikawa_5G62350 and AtCg00510 and AtCg00630 and AtCg01060 | -
photosystem I | Oxidized ferredoxin + Photon + Reduced plastocyanin + 0.0101866 prot_G00054 + 0.0144818 prot_G00197 + 0.00779213 prot_G00226 + 0.00905254 prot_G00259 + 0.00908125 prot_G00364 + 0.0110078 prot_G00452 + 0.00900086 prot_G00552 + 0.01352 prot_G01166 + 0.0137037 prot_G01172 + 0.0110085 prot_G01453 + 0.0498457 prot_G01674 + 0.0496691 prot_G01710 + 0.00296727 prot_P56768 + 0.00359532 prot_P56769 + 0.00648722 prot_P62090 => Reduced ferredoxin + Oxidized plastocyanin | chloroplast | 1.97.1.12 | ATIshikawa_CG10530 and ATIshikawa_CG10950 and ATIshikawa_1G17260 and ATIshikawa_1G37180 and ATIshikawa_1G38110 and ATIshikawa_1G47890 and ATIshikawa_1G51060 and ATIshikawa_2G20310 and ATIshikawa_2G45920 and ATIshikawa_4G13100 and ATIshikawa_4G20040 and ATIshikawa_5G62350 and AtCg00510 and AtCg00630 and AtCg01060 | -
photosystem I | Oxidized ferredoxin + Photon + Reduced plastocyanin + 0.0101866 prot_G00054 + 0.0144818 prot_G00197 + 0.00779213 prot_G00226 + 0.00905254 prot_G00259 + 0.00908125 prot_G00364 + 0.0110078 prot_G00452 + 0.00900086 prot_G00552 + 0.01352 prot_G01166 + 0.0137037 prot_G01172 + 0.0110085 prot_G01453 + 0.0425739 prot_G01584 + 0.0498457 prot_G01674 + 0.00296727 prot_P56768 + 0.00359532 prot_P56769 + 0.00648722 prot_P62090 => Reduced ferredoxin + Oxidized plastocyanin | chloroplast | 1.97.1.12 | ATIshikawa_CG10460 and ATIshikawa_CG10950 and ATIshikawa_1G17260 and ATIshikawa_1G37180 and ATIshikawa_1G38110 and ATIshikawa_1G47890 and ATIshikawa_1G51060 and ATIshikawa_2G20310 and ATIshikawa_2G45920 and ATIshikawa_4G13100 and ATIshikawa_4G20040 and ATIshikawa_5G62350 and AtCg00510 and AtCg00630 and AtCg01060 | -
photosystem I | Oxidized ferredoxin + Photon + Reduced plastocyanin + 0.0101866 prot_G00054 + 0.0144818 prot_G00197 + 0.00779213 prot_G00226 + 0.00905254 prot_G00259 + 0.00908125 prot_G00364 + 0.0110078 prot_G00452 + 0.00900086 prot_G00552 + 0.01352 prot_G01166 + 0.0137037 prot_G01172 + 0.0110085 prot_G01453 + 0.0965432 prot_G01565 + 0.0374993 prot_G01682 + 0.00296727 prot_P56768 + 0.00359532 prot_P56769 + 0.00648722 prot_P62090 => Reduced ferredoxin + Oxidized plastocyanin | chloroplast | 1.97.1.12 | ATIshikawa_CG10320 and ATIshikawa_CG11060 and ATIshikawa_1G17260 and ATIshikawa_1G37180 and ATIshikawa_1G38110 and ATIshikawa_1G47890 and ATIshikawa_1G51060 and ATIshikawa_2G20310 and ATIshikawa_2G45920 and ATIshikawa_4G13100 and ATIshikawa_4G20040 and ATIshikawa_5G62350 and AtCg00510 and AtCg00630 and AtCg01060 | -
photosystem I | Oxidized ferredoxin + Photon + Reduced plastocyanin + 0.0101866 prot_G00054 + 0.0144818 prot_G00197 + 0.00779213 prot_G00226 + 0.00905254 prot_G00259 + 0.00908125 prot_G00364 + 0.0110078 prot_G00452 + 0.00900086 prot_G00552 + 0.01352 prot_G01166 + 0.0137037 prot_G01172 + 0.0110085 prot_G01453 + 0.0496691 prot_G01585 + 0.0500043 prot_G01712 + 0.00296727 prot_P56768 + 0.00359532 prot_P56769 + 0.00648722 prot_P62090 => Reduced ferredoxin + Oxidized plastocyanin | chloroplast | 1.97.1.12 | ATIshikawa_CG10540 and ATIshikawa_CG10810 and ATIshikawa_1G17260 and ATIshikawa_1G37180 and ATIshikawa_1G38110 and ATIshikawa_1G47890 and ATIshikawa_1G51060 and ATIshikawa_2G20310 and ATIshikawa_2G45920 and ATIshikawa_4G13100 and ATIshikawa_4G20040 and ATIshikawa_5G62350 and AtCg00510 and AtCg00630 and AtCg01060 | -
photosystem I | Oxidized ferredoxin + Photon + Reduced plastocyanin + 0.0101866 prot_G00054 + 0.0144818 prot_G00197 + 0.00779213 prot_G00226 + 0.00905254 prot_G00259 + 0.00908125 prot_G00364 + 0.0110078 prot_G00452 + 0.00900086 prot_G00552 + 0.01352 prot_G01166 + 0.0137037 prot_G01172 + 0.0110085 prot_G01453 + 0.0500043 prot_G01637 + 0.0496691 prot_G01710 + 0.00296727 prot_P56768 + 0.00359532 prot_P56769 + 0.00648722 prot_P62090 => Reduced ferredoxin + Oxidized plastocyanin | chloroplast | 1.97.1.12 | ATIshikawa_CG10530 and ATIshikawa_CG10820 and ATIshikawa_1G17260 and ATIshikawa_1G37180 and ATIshikawa_1G38110 and ATIshikawa_1G47890 and ATIshikawa_1G51060 and ATIshikawa_2G20310 and ATIshikawa_2G45920 and ATIshikawa_4G13100 and ATIshikawa_4G20040 and ATIshikawa_5G62350 and AtCg00510 and AtCg00630 and AtCg01060 | -
photosystem I | Oxidized ferredoxin + Photon + Reduced plastocyanin + 0.0101866 prot_G00054 + 0.0144818 prot_G00197 + 0.00779213 prot_G00226 + 0.00905254 prot_G00259 + 0.0110078 prot_G00452 + 0.00904034 prot_G00745 + 0.00885587 prot_G01035 + 0.01352 prot_G01166 + 0.0137037 prot_G01172 + 0.0110085 prot_G01453 + 0.0500043 prot_G01560 + 0.0496691 prot_G01585 + 0.00296727 prot_P56768 + 0.00359532 prot_P56769 + 0.00648722 prot_P62090 => Reduced ferredoxin + Oxidized plastocyanin | chloroplast | 1.97.1.12 | ATIshikawa_CG10470 and ATIshikawa_CG10810 and ATIshikawa_1G17260 and ATIshikawa_1G37180 and ATIshikawa_1G38110 and ATIshikawa_1G51060 and ATIshikawa_2G45920 and ATIshikawa_3G25250 and ATIshikawa_4G13100 and ATIshikawa_4G20040 and ATIshikawa_4G36410 and ATIshikawa_5G62350 and AtCg00510 and AtCg00630 and AtCg01060 | -
photosystem I | Oxidized ferredoxin + Photon + Reduced plastocyanin + 0.0101866 prot_G00054 + 0.0144818 prot_G00197 + 0.00779213 prot_G00226 + 0.00905254 prot_G00259 + 0.00908125 prot_G00364 + 0.0110078 prot_G00452 + 0.00900086 prot_G00552 + 0.01352 prot_G01166 + 0.0137037 prot_G01172 + 0.0110085 prot_G01453 + 0.0500043 prot_G01563 + 0.0496691 prot_G01590 + 0.00296727 prot_P56768 + 0.00359532 prot_P56769 + 0.00648722 prot_P62090 => Reduced ferredoxin + Oxidized plastocyanin | chloroplast | 1.97.1.12 | ATIshikawa_CG10660 and ATIshikawa_CG10670 and ATIshikawa_1G17260 and ATIshikawa_1G37180 and ATIshikawa_1G38110 and ATIshikawa_1G47890 and ATIshikawa_1G51060 and ATIshikawa_2G20310 and ATIshikawa_2G45920 and ATIshikawa_4G13100 and ATIshikawa_4G20040 and ATIshikawa_5G62350 and AtCg00510 and AtCg00630 and AtCg01060 | -
photosystem I | Oxidized ferredoxin + Photon + Reduced plastocyanin + 0.0101866 prot_G00054 + 0.0144818 prot_G00197 + 0.00779213 prot_G00226 + 0.00905254 prot_G00259 + 0.00908125 prot_G00364 + 0.0110078 prot_G00452 + 0.00900086 prot_G00552 + 0.01352 prot_G01166 + 0.0137037 prot_G01172 + 0.0110085 prot_G01453 + 0.0500043 prot_G01560 + 0.0496691 prot_G01585 + 0.00296727 prot_P56768 + 0.00359532 prot_P56769 + 0.00648722 prot_P62090 => Reduced ferredoxin + Oxidized plastocyanin | chloroplast | 1.97.1.12 | ATIshikawa_CG10470 and ATIshikawa_CG10810 and ATIshikawa_1G17260 and ATIshikawa_1G37180 and ATIshikawa_1G38110 and ATIshikawa_1G47890 and ATIshikawa_1G51060 and ATIshikawa_2G20310 and ATIshikawa_2G45920 and ATIshikawa_4G13100 and ATIshikawa_4G20040 and ATIshikawa_5G62350 and AtCg00510 and AtCg00630 and AtCg01060 | -
photosystem I | Oxidized ferredoxin + Photon + Reduced plastocyanin + 0.0101866 prot_G00054 + 0.0144818 prot_G00197 + 0.00779213 prot_G00226 + 0.00905254 prot_G00259 + 0.00908125 prot_G00364 + 0.0110078 prot_G00452 + 0.00900086 prot_G00552 + 0.01352 prot_G01166 + 0.0137037 prot_G01172 + 0.0110085 prot_G01453 + 0.0425739 prot_G01584 + 0.0500043 prot_G01637 + 0.00296727 prot_P56768 + 0.00359532 prot_P56769 + 0.00648722 prot_P62090 => Reduced ferredoxin + Oxidized plastocyanin | chloroplast | 1.97.1.12 | ATIshikawa_CG10460 and ATIshikawa_CG10820 and ATIshikawa_1G17260 and ATIshikawa_1G37180 and ATIshikawa_1G38110 and ATIshikawa_1G47890 and ATIshikawa_1G51060 and ATIshikawa_2G20310 and ATIshikawa_2G45920 and ATIshikawa_4G13100 and ATIshikawa_4G20040 and ATIshikawa_5G62350 and AtCg00510 and AtCg00630 and AtCg01060 | -

Subsystem: Lightreactions